SRR22360844_bin.10 (ParkinsonLab/Chicken_microbiome): sucrose degradation II (sucrose synthase)
Organism: an organism or community that the file does not name
5 reactions and 1 gene.
The model file names no subsystems; reactions are grouped by the subsystem or pathway that their identifiers have in BiGG, VMH, KEGG or MetaCyc, so a group may be only a fragment of its pathway.

1. alpha-D-Glucose 1-phosphate 1,6-phosphomutase (rxn00704_c0), EC 5.4.2.2, 2.7.5.1
   Glucose-1-phosphate <-> D-glucose-6-phosphate  (cytosol)
   Genes: k141_99261_5301_4006

2. D-Ribose 1,5-phosphomutase (rxn00778_c0), EC 5.4.2.2, 2.7.5.1
   Ribose 1-phosphate <-> ribose-5-phosphate  (cytosol)
   Genes: k141_99261_5301_4006

3. alpha-D-Hexose 1-phosphate 1,6-phosphomutase (rxn02379_c0), EC 5.4.2.2, 2.7.5.1
   alpha-D-Hexose 1-phosphate <-> alpha-D-Hexose 6-phosphate  (cytosol)
   Genes: k141_99261_5301_4006

4. alpha-D-glucose 1,6-phosphomutase (rxn12204_c0), EC 5.4.2.2, 2.7.5.1
   Glucose-1-phosphate <-> beta-D-Glucose 6-phosphate  (cytosol)
   Genes: k141_99261_5301_4006

5. D-Ribose 1,5-phosphomutase (rxn15115_c0), EC 5.4.2.2, 2.7.5.1
   Ribose 1-phosphate <-> alpha-D-Ribose 5-phosphate  (cytosol)
   Genes: k141_99261_5301_4006